Organism: Saccharomyces cerevisiae
Category: Metabolite Pathway / Metabolic

Summary:
The biosynthesis of cardiolipin (CL) begins in the endoplasmic reticulum. Glycerone phosphate interacts with an NADPH resulting in the release of NADP and glycerol 3-phosphate. Glycerol 3-phosphate reacts with glycerol-3-phosphate O-acyltransferase resulting in the release of 1-acyl-sn-glycerol 3-phosphate (lysophosphatidic acid or LysoPA). The resulting compound reacts with an acyl-CoA via lysophosphatidate acyltransferase, resulting in the release of a phosphatidic acid (PA or 1,2-diacyl-sn-glycerol 3-phosphate). Phosphatidic acid is transported to the mitochondrial outer membrane. Once in, it gets transported into the mitochondrial inner membrane. The phosphatidic acid reacts with cytidine triphosphate through a phosphatidate cytidyltransferase resulting in the release of a CDP-diacylglycerol (CDP-DG). The resulting compound reacts with a glycerol 3-phosphate through a CDP-diacylglycerol-glycerol-3-phosphate 3-phosphatidyltransferase resulting in the release of cytidine monophosphate and phosphatidylglycerophosphate (PGP). PGP reacts with phosphatidylglycerophosphatase GEP4 resulting in the release of phosphatidylglycerol (PG). PG reacts with a CDP-DG through a cardiolipin synthase resulting in the release of CL and cytidine monophosphate. Cardiolipin remodelling begins with the removal of an acyl chain to form 1-monolysocardiolipin (1-MLCL) via the lipase Cld1p. This is followed by the enzyme Taz1p transferring an acyl chain from a phospholipid (e.g. phosphatidylcholine) to reform cardiolipin.

Reactions:
1. Hydrogen Ion + Glycerone phosphate + NADPH => NADP + Glycerol 3-phosphate
2. (2E)-Hexadecenoyl-CoA + Glycerol 3-phosphate => Coenzyme A + 1-palmitoylglycerol 3-phosphate; catalysed by Glycerol-3-phosphate O-acyltransferase (GPT2, SCT1)
3. Palmityl-CoA + 1-palmitoylglycerol 3-phosphate => Coenzyme A + PA(14:0/16:1(9Z)); catalysed by oleoyl-CoA: lysophosphatidate acyltransferase (LOA1, ALE1, TGL4, SLC1, TGL5)
4. Transport: PA(14:0/16:1(9Z)) [Mitochondrial Outer Membrane] => PA(14:0/16:1(9Z)) [Inner Membrane]; transporter: Ups1/Mdm35p heterodimer (UPS1, MDM35)
5. Transport: PA(14:0/16:1(9Z)) [Endoplasmic Reticulum] => PA(14:0/16:1(9Z)) [Mitochondrial Outer Membrane]; transporter: ERMES COMPLEX (MMM1, MDM12, MDM10, MDM34)
6. Cytidine triphosphate + Hydrogen Ion + PA(14:0/16:1(9Z)) => CDP-DG(14:0/16:1(9Z)) + Pyrophosphate; catalysed by Phosphatidate cytidylyltransferase (CDS1, TAM41); EC 2.7.7.41
7. CDP-DG(14:0/16:1(9Z)) + Glycerol 3-phosphate => Cytidine monophosphate + PGP(14:0/16:1(9Z)) + Hydrogen Ion; catalysed by CDP-diacylglycerol--glycerol-3-phosphate 3-phosphatidyltransferase (PGS1); EC 2.7.8.5
8. Water + PGP(14:0/16:1(9Z)) => PG(14:0/16:1(9Z)) + Phosphate; catalysed by Phosphatidylglycerophosphatase GEP4, mitochondrial (GEP4); EC 3.1.3.27
9. PG(14:0/16:1(9Z)) + CDP-DG(16:0/16:0) => Cytidine monophosphate + Hydrogen Ion + CL(14:0/16:1(9Z)/16:1(11Z)/22:1(11Z)); catalysed by Cardiolipin synthase (CMP-forming) (CRD1); EC 2.7.8.41
10. CL(14:0/16:1(9Z)/16:1(11Z)/22:1(11Z)) => CL(14:0/16:1(9Z)/16:1(11Z)/22:1(11Z)) (the change is not specified)
11. CL(14:0/16:1(9Z)/16:1(11Z)/22:1(11Z)) => 1-MLCL(0:0/16:0/16:0/16:0); catalysed by lipase Cldp1 (CENPK1137D_3078)
12. 1-MLCL(0:0/16:0/16:0/16:0) => 2-MLCL(16:0/16:0/16:0/0:0)
13. 2-MLCL(16:0/16:0/16:0/0:0) => 2-MLCL(16:0/16:0/16:0/0:0) (the change is not specified)
14. 2-MLCL(16:0/16:0/16:0/0:0) => CL(14:0/16:1(9Z)/16:1(11Z)/22:1(11Z)); catalysed by transacylase Taz1p (CENPK1137D_1833)

Proteins:
Glycerol-3-phosphate O-acyltransferase 2 (GPT2, P36148); Glycerol-3-phosphate O-acyltransferase 1 (SCT1, P32784); acyl-CoA:lyso-phospholipid acyltransferase (ALE1, Q08548); Probable 1-acyl-sn-glycerol-3-phosphate acyltransferase (SLC1, P33333); Lipase 4 (TGL4, P36165); Lysophosphatidic acid:oleoyl-CoA acyltransferase 1 (LOA1, Q06508); Lipase 5 (TGL5, Q12043); CDP-diacylglycerol--glycerol-3-phosphate 3-phosphatidyltransferase (PGS1, P25578); Phosphatidate cytidylyltransferase, mitochondrial (TAM41, P53230); Phosphatidylglycerophosphatase GEP4, mitochondrial (GEP4, P38812); Protein UPS1, mitochondrial (UPS1, Q05776); Mitochondrial distribution and morphology protein 34 (MDM34, P53083); Phosphatidate cytidylyltransferase (CDS1, P38221); Mitochondrial distribution and morphology protein 35 (MDM35, O60200); Maintenance of mitochondrial morphology protein 1 (MMM1, P41800); Mitochondrial distribution and morphology protein 10 (MDM10, P18409); Mitochondrial distribution and morphology protein 12 (MDM12, Q92328); Cardiolipin synthase (CMP-forming) (CRD1, Q07560); lipase Cldp1 (CENPK1137D_3078, N1P9W4); transacylase Taz1p (CENPK1137D_1833, N1NWI7)

Metabolites:
(2E)-Hexadecenoyl-CoA; 1-MLCL(0:0/16:0/16:0/16:0); 1-palmitoylglycerol 3-phosphate; 2-MLCL(16:0/16:0/16:0/0:0); CDP-DG(14:0/16:1(9Z)); CDP-DG(16:0/16:0); CL(14:0/16:1(9Z)/16:1(11Z)/22:1(11Z)); Coenzyme A; Cytidine monophosphate; Cytidine triphosphate; Glycerol 3-phosphate; Glycerone phosphate; Hydrogen Ion; NADP; NADPH; PA(14:0/16:1(9Z)); PG(14:0/16:1(9Z)); PGP(14:0/16:1(9Z)); Palmityl-CoA; Phosphate; Pyrophosphate; Water

References:
PMID 8196651, PMID 7961476, PMID 15210723, PMID 7476212, PMID 8789261, PMID 9169874, PMID 11544256, PMID 8196765, PMID 24374639, PMID 7608137, PMID 1332308, PMID 8972579, PMID 8203164

Pathway: Cardiolipin Biosynthesis CL(14:0/16:1(9Z)/16:1(11Z)/22:1(11Z)) (SMP0008297, PW009155)